Lipopolysaccharide biosynthesis in Helicobacter pylori UM037
Subsystem of 1321939.6 (emmamglass/PATHGENN), a genome-scale metabolic model of Helicobacter pylori UM037. It holds 19 reactions and 19 genes.
The model file names no subsystems; reactions are grouped by the subsystem or pathway that their identifiers have in BiGG, VMH, KEGG or MetaCyc, so a group may be only a fragment of its pathway.
The model names genes by KEGG entries, such as hpyi:K750_00160. These are probably homologs, not this organism's own genes.

1. 2-Dehydro-3-deoxy-D-octonate-8-phosphate (rxn32365_c), EC 2.5.1.55, 4.1.2.16
   Phosphoenolpyruvate + D-Arabinose5-phosphate + H2O → 3-Deoxy-D-manno-octulosonate8-phosphate + Phosphate  (cytosol)
   Genes: hpyi:K750_00160

2. 3-Deoxy-Manno-Octulosonate-8-Phosphatase (rxn32076_c), EC 3.1.3.45
   H2O + 3-Deoxy-D-manno-octulosonate8-phosphate → Phosphate + KDO  (cytosol)
   Genes: hpyi:K750_00275

3. CTP:3-deoxy-D-manno-octulosonate cytidylyltransferase (rxn02405_c), EC 2.7.7.38
   CTP + KDO → CMP-KDO + PPi + H+  (cytosol)
   Genes: hpyi:K750_07350

4. Cmp-3-Deoxy-D-Manno-Oct-2-Ulosonate:(Kdo)-Lipid Iva 3-Deoxy-D-Manno-Oct-2-Ulosonate Transferase (rxn03439_c), EC 2.4.99.13
   KDO-lipid IV(A) + CMP-KDO ⇌ kdo2-lipid iva + CMP + H+  (cytosol)
   Genes: hhl:Halha_2401 or hor:Hore_18890 or aace:A0U92_05830 or hpyi:K750_06585

5. LAUROYLACYLTRAN-RXN (rxn20026_c), EC 2.3.1.-, 2.3.1.241
   kdo2-lipid iva + Dodecanoyl-ACP ⇌ Lauroyl-KDO2-lipid IV(A) + ACP  (cytosol)
   Genes: hpyi:K750_02975

6. (3R)-3-Hydroxymyristoyl-[Acyl-Carrier Protein]:Udp-3-O-[(3R)-3-Hydroxymyristoyl]-Alpha-D-Glucosamine N-Acetyltransferase (rxn06723_c), EC 2.3.1.191
   UDP-2,3-bis(3-hydroxytetradecanoyl)glucosamine + ACP ⇌ UDP-3-O-(beta-hydroxymyristoyl)-D-glucosamine + HMA  (cytosol)
   Genes: hpyi:K750_07575

7. LpxC deacetylase (rxn31098_c), EC 3.5.1.108
   UDP-3-O-(beta-hydroxymyristoyl)-N-acetylglucosamine + H2O ⇌ Acetate + UDP-3-O-(beta-hydroxymyristoyl)-D-glucosamine  (cytosol)
   Genes: hpyi:K750_03545

8. (R)-3-Hydroxytetradecanoly-[Acyl-Carrier-Protein]:Udp-N-Acetyl-Glucosamine 3-O-(3-Hydroxytetradecanoyl)Transferase (rxn06729_c), EC 2.3.1.129
   UDP-N-acetylglucosamine + H+ + HMA ⇌ UDP-3-O-(beta-hydroxymyristoyl)-N-acetylglucosamine + ACP  (cytosol)
   Genes: hpyi:K750_01540

9. Cmp-3-Deoxy-D-Manno-Oct-2-Ulosonate:Lipid Iva 3-Deoxy-D-Manno-Oct-2-Ulosonate Transferase (rxn03182_c), EC 2.4.99.12
   CMP-KDO + Lipid IV(A) ⇌ KDO-lipid IV(A) + CMP + H+  (cytosol)
   Genes: hhl:Halha_2401 or hor:Hore_18890 or aace:A0U92_05830 or hpyi:K750_06585

10. Udp-2,3-Diacylglucosamine Pyrophosphatase (rxn20046_c), EC 3.6.1.54
   H2O + UDP-2,3-bis(3-hydroxytetradecanoyl)glucosamine → 2 H+ + UMP + Lipid X  (cytosol)
   Genes: hpyi:K750_06875

11. Udp-2,3-Bis(3-Hydroxytetradecanoyl)Glucosamine:2,3-Bis-(3-Hydroxytetradecanoyl)-Alpha-D-Glucosaminyl-1-Phosphate 2,3-Bis(3-Hydroxytetradecanoyl)-Glucosaminyltransferase (rxn03159_c), EC 2.4.1.182
   UDP-2,3-bis(3-hydroxytetradecanoyl)glucosamine + Lipid X ⇌ Lipid A disaccharide + UDP  (cytosol)
   Genes: hpyi:K750_04620 or bacc:BRDCF_p905

12. Lipid-A 4'-Kinase (rxn27286_c), EC 2.7.1.130
   ATP + Lipid A disaccharide ⇌ Lipid IV(A) + ADP + H+  (cytosol)
   Genes: hpyi:K750_03230

13. D-Glycero-Alpha-D-Manno-Heptose 1,7-Bisphosphate 7-Phosphohydrolase (rxn16613_c), EC 3.1.3.83
   (5R)-5-[(1R)-1-hydroxy-2-(phosphonatooxy)ethyl]-1-O-phosphonato-alpha-D-lyxopyranose + H2O ⇌ 1-O-phosphonato-D-glycero-alpha-D-manno-heptopyranose + Phosphate  (cytosol)
   Genes: hpyi:K750_04655

14. sedoheptulose 7-phosphate isomerase (rxn13947_c), EC 5.3.1.28
   Sedoheptulose7-phosphate ⇌ D-Glycero-D-manno-heptose7-phosphate  (cytosol)
   Genes: hpyi:K750_04670

15. D-glycero-D-manno-heptose 7-phosphate kinase (rxn13941_c), EC 2.7.1.167
   D-Glycero-D-manno-heptose7-phosphate + ATP ⇌ ADP + H+ + D-Glycero-D-manno-heptose1-7-bisphosphate  (cytosol)
   Genes: hpyi:K750_04665

16. D-Glycero-Beta-D-Manno-Heptose 1,7-Bisphosphate 7-Phosphohydrolase (rxn03919_c), EC 3.1.3.82
   D-Glycero-D-manno-heptose1-7-bisphosphate + H2O ⇌ D-Glycero-D-manno-heptose1-phosphate + Phosphate  (cytosol)
   Genes: hpyi:K750_04655

17. D-glycero-D-manno-hepose 1-phosphate adenyltransferase (rxn13940_c), EC 2.7.7.70
   ATP + D-Glycero-D-manno-heptose1-phosphate → PPi + ADP-D-glycero-D-manno-heptose  (cytosol)
   Genes: hpyi:K750_04665

18. ADP-D-glycero-D-manno-heptose 6-epimerase (rxn03511_c), EC 5.1.3.20
   ADP-D-glycero-D-manno-heptose ⇌ ADP-L-glycero-D-manno-heptose  (cytosol)
   Genes: hpyi:K750_04660

19. D-glycero-alpha-D-manno-heptose 7-phosphate aldose-ketose-isomerase (rxn16611_c), EC 5.3.1.28
   Sedoheptulose7-phosphate ⇌ (5R)-5-[(1R)-1-hydroxy-2-(phosphonatooxy)ethyl]-alpha-D-lyxopyranose  (cytosol)
   Genes: hpyi:K750_04670

Genes: hpyi:K750_00160, hpyi:K750_04620, bacc:BRDCF_p905, hpyi:K750_07350, hpyi:K750_04660, hpyi:K750_03230, hpyi:K750_06875, hpyi:K750_02975, hhl:Halha_2401, hor:Hore_18890, aace:A0U92_05830, hpyi:K750_06585, hpyi:K750_07575, hpyi:K750_04655, hpyi:K750_03545, hpyi:K750_01540, hpyi:K750_04665, hpyi:K750_00275, hpyi:K750_04670